Psychrobacter_sp_A36_bc80_testmultiplegenomes (TheMEMOLab/SalmonMicrobialGenomeAtlas_SMGA): Glycerophospholipid metabolism (part 1 of 2)
Organism: an organism or community that the file does not name
152 reactions and 31 genes.

reaction | equation | compartment | EC | gene rule | PMID
1,3-propanediol dehydrogenase, reversible | 3-Hydroxypropanal + H+ + NADH <-> Propane-1,3-diol + NAD+ | cytosol | - | Psychrobacter_sp._A36_bc80__testmultiplegenomes.RAST.CDS.1072 | -
diacylglycerol kinase (n-C12:0) | 1,2-Diacyl-sn-glycerol (didodecanoyl, n-C12:0) + ATP -> ADP + H+ + 1,2-didodecanoyl-sn-glycerol 3-phosphate | cytosol | - | Psychrobacter_sp._A36_bc80__testmultiplegenomes.RAST.CDS.3547 | -
CDP-diacylglycerol synthetase (n-C12:0) | CTP + H+ + 1,2-didodecanoyl-sn-glycerol 3-phosphate -> CDP-1,2-didodecanoylglycerol + Diphosphate | cytosol | 2.7.7.41 | Psychrobacter_sp._A36_bc80__testmultiplegenomes.RAST.CDS.1921 or Psychrobacter_sp._A36_bc80__testmultiplegenomes.RAST.CDS.3617 | -
Phosphatidylglycerol synthase (n-C12:0) | CDP-1,2-didodecanoylglycerol + Glycerol 3-phosphate -> CMP + H+ + Phosphatidylglycerophosphate (didodecanoyl, n-C12:0) | cytosol | 2.7.8.5 | Psychrobacter_sp._A36_bc80__testmultiplegenomes.RAST.CDS.314 | -
phosphatidylglycerol phosphate phosphatase (n-C14:0) | H2O + Phosphatidylglycerophosphate (didodecanoyl, n-C12:0) -> Phosphatidylglycerol (didodecanoyl, n-C12:0) + phosphate | cytosol | 3.1.3.27 | Psychrobacter_sp._A36_bc80__testmultiplegenomes.RAST.CDS.912 or Psychrobacter_sp._A36_bc80__testmultiplegenomes.RAST.CDS.913 | -
Phosphatidylserine syntase (n-C12:0) | CDP-1,2-didodecanoylglycerol + L-serine -> CMP + H+ + phosphatidylserine (didodecanoyl, n-C12:0) | cytosol | 2.7.8.8 | Psychrobacter_sp._A36_bc80__testmultiplegenomes.RAST.CDS.3693 or Psychrobacter_sp._A36_bc80__testmultiplegenomes.RAST.CDS.3692 | -
Phosphatidylserine decarboxylase (n-C12:0) | H+ + phosphatidylserine (didodecanoyl, n-C12:0) -> CO2 + phosphatidylethanolamine (didodecanoyl, n-C12:0) | cytosol | 4.1.1.65 | Psychrobacter_sp._A36_bc80__testmultiplegenomes.RAST.CDS.1230 | -
diacylglycerol kinase (n-C14:0) | 1,2-Diacyl-sn-glycerol (ditetradecanoyl, n-C14:0) + ATP -> ADP + H+ + 1,2-ditetradecanoyl-sn-glycerol 3-phosphate | cytosol | - | Psychrobacter_sp._A36_bc80__testmultiplegenomes.RAST.CDS.3547 | -
CDP-diacylglycerol synthetase (n-C14:0) | CTP + H+ + 1,2-ditetradecanoyl-sn-glycerol 3-phosphate -> CDP-1,2-ditetradecanoylglycerol + Diphosphate | cytosol | 2.7.7.41 | Psychrobacter_sp._A36_bc80__testmultiplegenomes.RAST.CDS.3617 or Psychrobacter_sp._A36_bc80__testmultiplegenomes.RAST.CDS.1921 | -
Phosphatidylglycerol synthase (n-C14:0) | CDP-1,2-ditetradecanoylglycerol + Glycerol 3-phosphate -> CMP + H+ + Phosphatidylglycerophosphate (ditetradecanoyl, n-C14:0) | cytosol | - | Psychrobacter_sp._A36_bc80__testmultiplegenomes.RAST.CDS.314 | -
phosphatidylglycerol phosphate phosphatase (n-C14:0) | H2O + Phosphatidylglycerophosphate (ditetradecanoyl, n-C14:0) -> Phosphatidylglycerol (ditetradecanoyl, n-C14:0) + phosphate | cytosol | - | Psychrobacter_sp._A36_bc80__testmultiplegenomes.RAST.CDS.912 or Psychrobacter_sp._A36_bc80__testmultiplegenomes.RAST.CDS.913 | -
Phosphatidylserine syntase (n-C14:0) | CDP-1,2-ditetradecanoylglycerol + L-serine -> CMP + H+ + phosphatidylserine (ditetradecanoyl, n-C14:0) | cytosol | - | Psychrobacter_sp._A36_bc80__testmultiplegenomes.RAST.CDS.3692 or Psychrobacter_sp._A36_bc80__testmultiplegenomes.RAST.CDS.3693 | -
Phosphatidylserine decarboxylase (n-C14:0) | H+ + phosphatidylserine (ditetradecanoyl, n-C14:0) -> CO2 + phosphatidylethanolamine (ditetradecanoyl, n-C14:0) | cytosol | - | Psychrobacter_sp._A36_bc80__testmultiplegenomes.RAST.CDS.1230 | -
diacylglycerol kinase (n-C14:1) | 1,2-Diacyl-sn-glycerol (ditetradec-7-enoyl, n-C14:1) + ATP -> ADP + H+ + 1,2-ditetradec-7-enoyl-sn-glycerol 3-phosphate | cytosol | - | Psychrobacter_sp._A36_bc80__testmultiplegenomes.RAST.CDS.3547 | -
CDP-diacylglycerol synthetase (n-C14:1) | CTP + H+ + 1,2-ditetradec-7-enoyl-sn-glycerol 3-phosphate -> CDP-1,2-ditetradec-7-enoylglycerol + Diphosphate | cytosol | 2.7.7.41 | Psychrobacter_sp._A36_bc80__testmultiplegenomes.RAST.CDS.1921 or Psychrobacter_sp._A36_bc80__testmultiplegenomes.RAST.CDS.3617 | -
Phosphatidylglycerol synthase (n-C14:1) | CDP-1,2-ditetradec-7-enoylglycerol + Glycerol 3-phosphate -> CMP + H+ + Phosphatidylglycerophosphate (ditetradec-7-enoyl, n-C14:1) | cytosol | - | Psychrobacter_sp._A36_bc80__testmultiplegenomes.RAST.CDS.314 | -
phosphatidylglycerol phosphate phosphatase (n-C14:1) | H2O + Phosphatidylglycerophosphate (ditetradec-7-enoyl, n-C14:1) -> Phosphatidylglycerol (ditetradec-7-enoyl, n-C14:1) + phosphate | cytosol | - | Psychrobacter_sp._A36_bc80__testmultiplegenomes.RAST.CDS.912 or Psychrobacter_sp._A36_bc80__testmultiplegenomes.RAST.CDS.913 | -
Phosphatidylserine syntase (n-C14:1) | CDP-1,2-ditetradec-7-enoylglycerol + L-serine -> CMP + H+ + phosphatidylserine (ditetradec-7-enoyl, n-C14:1) | cytosol | - | Psychrobacter_sp._A36_bc80__testmultiplegenomes.RAST.CDS.3693 or Psychrobacter_sp._A36_bc80__testmultiplegenomes.RAST.CDS.3692 | -
Phosphatidylserine decarboxylase (n-C14:1) | H+ + phosphatidylserine (ditetradec-7-enoyl, n-C14:1) -> CO2 + phosphatidylethanolamine (ditetradec-7-enoyl, n-C14:1) | cytosol | - | Psychrobacter_sp._A36_bc80__testmultiplegenomes.RAST.CDS.1230 | -
diacylglycerol kinase (n-C16:0) | 1,2-Diacyl-sn-glycerol (dihexadecanoyl, n-C16:0) + ATP -> ADP + H+ + 1,2-dihexadecanoyl-sn-glycerol 3-phosphate | cytosol | 2.7.1.107 | Psychrobacter_sp._A36_bc80__testmultiplegenomes.RAST.CDS.3547 | -
CDP-diacylglycerol synthetase (n-C16:0) | CTP + H+ + 1,2-dihexadecanoyl-sn-glycerol 3-phosphate -> CDP-1,2-dihexadecanoylglycerol + Diphosphate | cytosol | 2.7.7.41 | Psychrobacter_sp._A36_bc80__testmultiplegenomes.RAST.CDS.1921 or Psychrobacter_sp._A36_bc80__testmultiplegenomes.RAST.CDS.3617 | -
Phosphatidylglycerol synthase (n-C16:0) | CDP-1,2-dihexadecanoylglycerol + Glycerol 3-phosphate -> CMP + H+ + Phosphatidylglycerophosphate (dihexadecanoyl, n-C16:0) | cytosol | 2.7.8.5 | Psychrobacter_sp._A36_bc80__testmultiplegenomes.RAST.CDS.314 | -
phosphatidylglycerol phosphate phosphatase (n-C16:0) | H2O + Phosphatidylglycerophosphate (dihexadecanoyl, n-C16:0) -> Phosphatidylglycerol (dihexadecanoyl, n-C16:0) + phosphate | cytosol | 3.1.3.27 | Psychrobacter_sp._A36_bc80__testmultiplegenomes.RAST.CDS.912 or Psychrobacter_sp._A36_bc80__testmultiplegenomes.RAST.CDS.913 | -
Phosphatidylserine syntase (n-C16:0) | CDP-1,2-dihexadecanoylglycerol + L-serine -> CMP + H+ + phosphatidylserine (dihexadecanoyl, n-C16:0) | cytosol | 2.7.8.8 | Psychrobacter_sp._A36_bc80__testmultiplegenomes.RAST.CDS.3693 or Psychrobacter_sp._A36_bc80__testmultiplegenomes.RAST.CDS.3692 | -
Phosphatidylserine decarboxylase (n-C16:0) | H+ + phosphatidylserine (dihexadecanoyl, n-C16:0) -> CO2 + phosphatidylethanolamine (dihexadecanoyl, n-C16:0) | cytosol | 4.1.1.65 | Psychrobacter_sp._A36_bc80__testmultiplegenomes.RAST.CDS.1230 | -
diacylglycerol kinase (n-C16:1) | 1,2-Diacyl-sn-glycerol (dihexadec-9-enoyl, n-C16:1) + ATP -> ADP + H+ + 1,2-dihexadec-9-enoyl-sn-glycerol 3-phosphate | cytosol | - | Psychrobacter_sp._A36_bc80__testmultiplegenomes.RAST.CDS.3547 | -
CDP-diacylglycerol synthetase (n-C16:1) | CTP + H+ + 1,2-dihexadec-9-enoyl-sn-glycerol 3-phosphate -> CDP-1,2-dihexadec-9-enoylglycerol + Diphosphate | cytosol | 2.7.7.41 | Psychrobacter_sp._A36_bc80__testmultiplegenomes.RAST.CDS.1921 or Psychrobacter_sp._A36_bc80__testmultiplegenomes.RAST.CDS.3617 | -
Phosphatidylglycerol synthase (n-C16:1) | CDP-1,2-dihexadec-9-enoylglycerol + Glycerol 3-phosphate -> CMP + H+ + Phosphatidylglycerophosphate (dihexadec-9-enoyl, n-C16:1) | cytosol | 2.7.8.5 | Psychrobacter_sp._A36_bc80__testmultiplegenomes.RAST.CDS.314 | -
phosphatidylglycerol phosphate phosphatase (n-C16:1) | H2O + Phosphatidylglycerophosphate (dihexadec-9-enoyl, n-C16:1) -> Phosphatidylglycerol (dihexadec-9-enoyl, n-C16:1) + phosphate | cytosol | 3.1.3.27 | Psychrobacter_sp._A36_bc80__testmultiplegenomes.RAST.CDS.913 or Psychrobacter_sp._A36_bc80__testmultiplegenomes.RAST.CDS.912 | -
Phosphatidylserine syntase (n-C16:1) | CDP-1,2-dihexadec-9-enoylglycerol + L-serine -> CMP + H+ + phosphatidylserine (dihexadec-9-enoyl, n-C16:1) | cytosol | 2.7.8.8 | Psychrobacter_sp._A36_bc80__testmultiplegenomes.RAST.CDS.3693 or Psychrobacter_sp._A36_bc80__testmultiplegenomes.RAST.CDS.3692 | -
Phosphatidylserine decarboxylase (n-C16:1) | H+ + phosphatidylserine (dihexadec-9-enoyl, n-C16:1) -> CO2 + phosphatidylethanolamine (dihexadec-9enoyl, n-C16:1) | cytosol | 4.1.1.65 | Psychrobacter_sp._A36_bc80__testmultiplegenomes.RAST.CDS.1230 | -
diacylglycerol kinase (n-C18:0) | 1,2-Diacyl-sn-glycerol (dioctadecanoyl, n-C18:0) + ATP -> ADP + H+ + 1,2-dioctadecanoyl-sn-glycerol 3-phosphate | cytosol | - | Psychrobacter_sp._A36_bc80__testmultiplegenomes.RAST.CDS.3547 | -
CDP-diacylglycerol synthetase (n-C18:0) | CTP + H+ + 1,2-dioctadecanoyl-sn-glycerol 3-phosphate -> CDP-1,2-dioctadecanoylglycerol + Diphosphate | cytosol | 2.7.7.41 | Psychrobacter_sp._A36_bc80__testmultiplegenomes.RAST.CDS.1921 or Psychrobacter_sp._A36_bc80__testmultiplegenomes.RAST.CDS.3617 | -
Phosphatidylglycerol synthase (n-C18:0) | CDP-1,2-dioctadecanoylglycerol + Glycerol 3-phosphate -> CMP + H+ + Phosphatidylglycerophosphate (dioctadecanoyl, n-C18:0) | cytosol | 2.7.8.5 | Psychrobacter_sp._A36_bc80__testmultiplegenomes.RAST.CDS.314 | -
phosphatidylglycerol phosphate phosphatase (n-C18:0) | H2O + Phosphatidylglycerophosphate (dioctadecanoyl, n-C18:0) -> Phosphatidylglycerol (dioctadecanoyl, n-C18:0) + phosphate | cytosol | 3.1.3.27 | Psychrobacter_sp._A36_bc80__testmultiplegenomes.RAST.CDS.912 or Psychrobacter_sp._A36_bc80__testmultiplegenomes.RAST.CDS.913 | -
stearoyl-cardiolipin synthase | 2 Phosphatidylglycerol (dioctadecanoyl, n-C18:0) <-> cardiolipin (tetraoctadecanoyl, n-C18:0) + Glycerol | cytosol | - | - | -
Glycerol Kinase | ATP + Glycerol -> ADP + Glycerol 3-phosphate + H+ | cytosol | 2.7.1.30 | Psychrobacter_sp._A36_bc80__testmultiplegenomes.RAST.CDS.678 or Psychrobacter_sp._A36_bc80__testmultiplegenomes.RAST.CDS.3176 or Psychrobacter_sp._A36_bc80__testmultiplegenomes.RAST.CDS.679 | -
glycerol-3-phosphate acyltransferase (C12:0) | Dodecanoyl-ACP (n-C12:0ACP) + Glycerol 3-phosphate -> 1-acyl-sn-glycerol 3-phosphate(2-) + acyl carrier protein | cytosol | 2.3.1.15 | (Psychrobacter_sp._A36_bc80__testmultiplegenomes.RAST.CDS.421 or Psychrobacter_sp._A36_bc80__testmultiplegenomes.RAST.CDS.422) or Psychrobacter_sp._A36_bc80__testmultiplegenomes.RAST.CDS.3751 | -
Lysophospholipase L1 (2-acylglycerophosphotidate, n-C12:0) | 1-acyl-sn-glycerol 3-phosphate(2-) + H2O -> laurate + Glycerol 3-phosphate + H+ | cytosol | - | Psychrobacter_sp._A36_bc80__testmultiplegenomes.RAST.CDS.3487 or Psychrobacter_sp._A36_bc80__testmultiplegenomes.RAST.CDS.1851 | -
glycerol-3-phosphate acyltransferase (C14:0) | Glycerol 3-phosphate + Myristoyl-ACP (n-C14:0ACP) -> 1-tetradecanoyl-sn-glycerol 3-phosphate + acyl carrier protein | cytosol | 2.3.1.15 | Psychrobacter_sp._A36_bc80__testmultiplegenomes.RAST.CDS.421 or Psychrobacter_sp._A36_bc80__testmultiplegenomes.RAST.CDS.422 | -
1-tetradecanoyl-sn-glycerol 3-phosphate O-acyltransferase (n-C14:0) | 1-tetradecanoyl-sn-glycerol 3-phosphate + Myristoyl-ACP (n-C14:0ACP) -> acyl carrier protein + 1,2-ditetradecanoyl-sn-glycerol 3-phosphate | cytosol | 2.3.1.51 | Psychrobacter_sp._A36_bc80__testmultiplegenomes.RAST.CDS.16 or Psychrobacter_sp._A36_bc80__testmultiplegenomes.RAST.CDS.15 | -
hexadecanoyl-ACP[acyl-carrier-protein] transferase | CoA + Palmitoyl-ACP (n-C16:0ACP) <-> acyl carrier protein + Palmitoyl-CoA (n-C16:0CoA) | cytosol | - | Psychrobacter_sp._A36_bc80__testmultiplegenomes.RAST.CDS.3754 or Psychrobacter_sp._A36_bc80__testmultiplegenomes.RAST.CDS.3753 or Psychrobacter_sp._A36_bc80__testmultiplegenomes.RAST.CDS.3755 | -
stearyl-ACP[acyl-carrier-protein] transferase | CoA + Octadecanoyl-ACP (n-C18:0ACP) <-> acyl carrier protein + Stearoyl-CoA (n-C18:0CoA) | cytosol | - | Psychrobacter_sp._A36_bc80__testmultiplegenomes.RAST.CDS.3754 or Psychrobacter_sp._A36_bc80__testmultiplegenomes.RAST.CDS.3755 or Psychrobacter_sp._A36_bc80__testmultiplegenomes.RAST.CDS.3753 | -
tetradecanoyl-ACP[acyl-carrier-protein] transferase | CoA + Myristoyl-ACP (n-C14:0ACP) <-> acyl carrier protein + Tetradecanoyl-CoA (n-C14:0CoA) | cytosol | - | Psychrobacter_sp._A36_bc80__testmultiplegenomes.RAST.CDS.3754 or Psychrobacter_sp._A36_bc80__testmultiplegenomes.RAST.CDS.3755 or Psychrobacter_sp._A36_bc80__testmultiplegenomes.RAST.CDS.3753 | -
Lysophospholipase L1 (2-acylglycerophosphotidate, n-C14:0) | 1-tetradecanoyl-sn-glycerol 3-phosphate + H2O -> Glycerol 3-phosphate + H+ + tetradecanoate (n-C14:0) | cytosol | - | Psychrobacter_sp._A36_bc80__testmultiplegenomes.RAST.CDS.3487 or Psychrobacter_sp._A36_bc80__testmultiplegenomes.RAST.CDS.1851 | -
glycerol-3-phosphate acyltransferase (C14:1) | Glycerol 3-phosphate + cis-tetradec-7-enoyl-[acyl-carrier protein] (n-C14:1) -> 1-tetradec-7-enoyl-sn-glycerol 3-phosphate + acyl carrier protein | cytosol | 2.3.1.15 | (Psychrobacter_sp._A36_bc80__testmultiplegenomes.RAST.CDS.421 or Psychrobacter_sp._A36_bc80__testmultiplegenomes.RAST.CDS.422) or Psychrobacter_sp._A36_bc80__testmultiplegenomes.RAST.CDS.3751 | -
Lysophospholipase L1 (2-acylglycerophosphotidate, n-C14:1) | 1-tetradec-7-enoyl-sn-glycerol 3-phosphate + H2O -> Glycerol 3-phosphate + H+ + tetradecenoate (n-C14:1) | cytosol | - | Psychrobacter_sp._A36_bc80__testmultiplegenomes.RAST.CDS.3487 or Psychrobacter_sp._A36_bc80__testmultiplegenomes.RAST.CDS.1851 | -
glycerol-3-phosphate acyltransferase (C16:0) | Glycerol 3-phosphate + Palmitoyl-ACP (n-C16:0ACP) -> 1-hexadecanoyl-sn-glycerol 3-phosphate + acyl carrier protein | cytosol | 2.3.1.15 | (Psychrobacter_sp._A36_bc80__testmultiplegenomes.RAST.CDS.421 or Psychrobacter_sp._A36_bc80__testmultiplegenomes.RAST.CDS.422) or Psychrobacter_sp._A36_bc80__testmultiplegenomes.RAST.CDS.3751 | -
Lysophospholipase L1 (2-acylglycerophosphotidate, n-C16:0) | 1-hexadecanoyl-sn-glycerol 3-phosphate + H2O -> Glycerol 3-phosphate + H+ + Hexadecanoate (n-C16:0) | cytosol | - | Psychrobacter_sp._A36_bc80__testmultiplegenomes.RAST.CDS.3487 or Psychrobacter_sp._A36_bc80__testmultiplegenomes.RAST.CDS.1851 | -
glycerol-3-phosphate acyltransferase (C16:1) | Glycerol 3-phosphate + cis-hexadec-9-enoyl-[acyl-carrier protein] (n-C16:1) -> 1-hexadec-9-enoyl-sn-glycerol 3-phosphate + acyl carrier protein | cytosol | 2.3.1.15 | Psychrobacter_sp._A36_bc80__testmultiplegenomes.RAST.CDS.422 or Psychrobacter_sp._A36_bc80__testmultiplegenomes.RAST.CDS.421 | -
Lysophospholipase L1 (2-acylglycerophosphotidate, n-C16:1) | 1-hexadec-9-enoyl-sn-glycerol 3-phosphate + H2O -> Glycerol 3-phosphate + H+ + Hexadecenoate (n-C16:1) | cytosol | - | Psychrobacter_sp._A36_bc80__testmultiplegenomes.RAST.CDS.1851 or Psychrobacter_sp._A36_bc80__testmultiplegenomes.RAST.CDS.3487 | -
glycerol-3-phosphate acyltransferase (C18:0) | Glycerol 3-phosphate + Octadecanoyl-ACP (n-C18:0ACP) -> 1-octadecanoyl-sn-glycerol 3-phosphate + acyl carrier protein | cytosol | 2.3.1.15 | Psychrobacter_sp._A36_bc80__testmultiplegenomes.RAST.CDS.422 or Psychrobacter_sp._A36_bc80__testmultiplegenomes.RAST.CDS.421 | -
Lysophospholipase L1 (2-acylglycerophosphotidate, n-C18:0) | 1-octadecanoyl-sn-glycerol 3-phosphate + H2O -> Glycerol 3-phosphate + H+ + octadecanoate (n-C18:0) | cytosol | - | Psychrobacter_sp._A36_bc80__testmultiplegenomes.RAST.CDS.1851 or Psychrobacter_sp._A36_bc80__testmultiplegenomes.RAST.CDS.3487 | -
glycerol-3-phosphate acyltransferase (C18:1) | Glycerol 3-phosphate + cis-octadec-11-enoyl-[acyl-carrier protein] (n-C18:1) -> 1-octadec-11-enoyl-sn-glycerol 3-phosphate + acyl carrier protein | cytosol | 2.3.1.15 | Psychrobacter_sp._A36_bc80__testmultiplegenomes.RAST.CDS.421 or Psychrobacter_sp._A36_bc80__testmultiplegenomes.RAST.CDS.422 | -
1-octadec-7-enoyl-sn-glycerol 3-phosphate O-acyltransferase (n-C18:1) | 1-octadec-11-enoyl-sn-glycerol 3-phosphate + cis-octadec-11-enoyl-[acyl-carrier protein] (n-C18:1) -> acyl carrier protein + 1,2-dioctadec-11-enoyl-sn-glycerol 3-phosphate | cytosol | 2.3.1.51 | Psychrobacter_sp._A36_bc80__testmultiplegenomes.RAST.CDS.16 or Psychrobacter_sp._A36_bc80__testmultiplegenomes.RAST.CDS.15 | -
CDP-diacylglycerol synthetase (n-C18:1) | CTP + H+ + 1,2-dioctadec-11-enoyl-sn-glycerol 3-phosphate -> CDP-1,2-dioctadec-11-enoylglycerol + Diphosphate | cytosol | 2.7.7.41 | Psychrobacter_sp._A36_bc80__testmultiplegenomes.RAST.CDS.3617 or Psychrobacter_sp._A36_bc80__testmultiplegenomes.RAST.CDS.1921 | -
Phosphatidylglycerol synthase (n-C18:1) | CDP-1,2-dioctadec-11-enoylglycerol + Glycerol 3-phosphate -> CMP + H+ + Phosphatidylglycerophosphate (dioctadec-11-enoyl, n-C18:1) | cytosol | 2.7.8.5 | Psychrobacter_sp._A36_bc80__testmultiplegenomes.RAST.CDS.314 | -
phosphatidylglycerol phosphate phosphatase (n-C18:1) | H2O + Phosphatidylglycerophosphate (dioctadec-11-enoyl, n-C18:1) -> Phosphatidylglycerol (dioctadec-11-enoyl, n-C18:1) + phosphate | cytosol | 3.1.3.27 | Psychrobacter_sp._A36_bc80__testmultiplegenomes.RAST.CDS.912 or Psychrobacter_sp._A36_bc80__testmultiplegenomes.RAST.CDS.913 | -
Phosphatidylserine syntase (n-C18:1) | CDP-1,2-dioctadec-11-enoylglycerol + L-serine -> CMP + H+ + phosphatidylserine (dioctadec-11-enoyl, n-C18:1) | cytosol | 2.7.8.8 | Psychrobacter_sp._A36_bc80__testmultiplegenomes.RAST.CDS.3692 or Psychrobacter_sp._A36_bc80__testmultiplegenomes.RAST.CDS.3693 | -
Phosphatidylserine decarboxylase (n-C18:1) | H+ + phosphatidylserine (dioctadec-11-enoyl, n-C18:1) -> CO2 + phosphatidylethanolamine (dioctadec-11-enoyl, n-C18:1) | cytosol | 4.1.1.65 | Psychrobacter_sp._A36_bc80__testmultiplegenomes.RAST.CDS.1230 | -
Lysophospholipase L1 (2-acylglycerophosphotidate, n-C18:1) | 1-octadec-11-enoyl-sn-glycerol 3-phosphate + H2O -> Glycerol 3-phosphate + H+ + octadecenoate (n-C18:1) | cytosol | - | Psychrobacter_sp._A36_bc80__testmultiplegenomes.RAST.CDS.1851 or Psychrobacter_sp._A36_bc80__testmultiplegenomes.RAST.CDS.3487 | -
anteisopentadecanoyl-glycerol-3-phosphate O-acyltransferase | fa4coa,Anteiso-C15:0 CoA Anteisopentadecanoyl-CoA + Glycerol 3-phosphate + H+ -> 1-anteisopentadecanoyl-sn-glycerol 3-phosphate (12-methyl-tetradecanoyl, anteiso-C15) + CoA | cytosol | - | Psychrobacter_sp._A36_bc80__testmultiplegenomes.RAST.CDS.422 or Psychrobacter_sp._A36_bc80__testmultiplegenomes.RAST.CDS.421 | -
anteisoheptadecanoyl-glycerol-3-phosphate O-acyltransferase | fa12coa,Anteiso-C17:0 CoA Anteisoheptadecanoyl-CoA + Glycerol 3-phosphate -> 1-anteisoheptadecanoyl-sn-glycerol 3-phosphate (14-methyl-hexadecanoyl, anteiso-C17) + CoA | cytosol | - | Psychrobacter_sp._A36_bc80__testmultiplegenomes.RAST.CDS.421 or Psychrobacter_sp._A36_bc80__testmultiplegenomes.RAST.CDS.422 | -
isotetradecanoyl-glycerol-3-phosphate O-acyltransferase | Glycerol 3-phosphate + H+ + fa1coa,Iso-C14:0 CoA Isotetradecanoyl-CoA -> 1-isotetradecanoyl-sn-glycerol 3-phosphate (12-methyl-tridecanoyl, iso-C14) + CoA | cytosol | - | Psychrobacter_sp._A36_bc80__testmultiplegenomes.RAST.CDS.421 or Psychrobacter_sp._A36_bc80__testmultiplegenomes.RAST.CDS.422 | -
isopentadecanoyl-glycerol-3-phosphate O-acyltransferase | Glycerol 3-phosphate + H+ + fa3coa,Iso-C15:0 CoA Isopentadecanoyl-CoA -> 1-isopentadecanoyl-sn-glycerol 3-phosphate (13-methyl-tetradecanoyl, iso-C15) + CoA | cytosol | - | Psychrobacter_sp._A36_bc80__testmultiplegenomes.RAST.CDS.421 or Psychrobacter_sp._A36_bc80__testmultiplegenomes.RAST.CDS.422 | -
isohexadecanoyl-glycerol-3-phosphate O-acyltransferase | Glycerol 3-phosphate + H+ + fa6coa,Iso-C16:0 CoA Isohexadecanoyl-CoA -> 1-isohexadecanoyl-sn-glycerol 3-phosphate (14-methyl-pentadecanoyl, iso-C16) + CoA | cytosol | - | Psychrobacter_sp._A36_bc80__testmultiplegenomes.RAST.CDS.421 or Psychrobacter_sp._A36_bc80__testmultiplegenomes.RAST.CDS.422 | -
isoheptadecanoyl-glycerol-3-phosphate O-acyltransferase | Glycerol 3-phosphate + fa11coa, Iso-C17:0 CoA Isoheptadecanoyl-CoA -> 1-isoheptadecanoyl-sn-glycerol 3-phosphate (15-methyl-hexadecanoyl, iso-C17) + CoA | cytosol | - | Psychrobacter_sp._A36_bc80__testmultiplegenomes.RAST.CDS.421 or Psychrobacter_sp._A36_bc80__testmultiplegenomes.RAST.CDS.422 | -
Glycerol-3-Phosphate Dehydrogenase (NAD) | Glycerol 3-phosphate + NAD+ <-> Dihydroxyacetone phosphate + H+ + NADH | cytosol | 1.1.1.8, 1.1.1.94 | Psychrobacter_sp._A36_bc80__testmultiplegenomes.RAST.CDS.2247 | -
Alkaline Phosphatase | Dihydroxyacetone phosphate + H2O -> glycerone + phosphate | cytosol | 3.1.3, 3.1.3.1, 3.1.3.2 | Psychrobacter_sp._A36_bc80__testmultiplegenomes.RAST.CDS.823 | -
glycerol-3-phosphate dehydrogenase (NADP) | Glycerol 3-phosphate + NADP+ -> Dihydroxyacetone phosphate + H+ + NADPH | cytosol | 1.1.1.94 | Psychrobacter_sp._A36_bc80__testmultiplegenomes.RAST.CDS.2247 | -
glycerol-3-phosphate dehydrogenase (ubiquinone-8) | Glycerol 3-phosphate + Ubiquinone-8 -> Dihydroxyacetone phosphate + Ubiquinol-8 | cytosol | - | Psychrobacter_sp._A36_bc80__testmultiplegenomes.RAST.CDS.676 or Psychrobacter_sp._A36_bc80__testmultiplegenomes.RAST.CDS.677 | -
glycerol-3-phosphate dehydrogenase (menaquinone-8) | Glycerol 3-phosphate + Menaquinone 8 -> Dihydroxyacetone phosphate + Menaquinol 8 | cytosol | - | Psychrobacter_sp._A36_bc80__testmultiplegenomes.RAST.CDS.677 or Psychrobacter_sp._A36_bc80__testmultiplegenomes.RAST.CDS.676 | -
glycerol-3-phosphate dehydrogenase (demethylmenaquinone-8) | 2-Demethylmenaquinone 8 + Glycerol 3-phosphate -> 2-Demethylmenaquinol 8 + Dihydroxyacetone phosphate | cytosol | 1.1.99.5 | Psychrobacter_sp._A36_bc80__testmultiplegenomes.RAST.CDS.677 or Psychrobacter_sp._A36_bc80__testmultiplegenomes.RAST.CDS.676 | -
glycerol 3 phosphate dehydrogenase FAD irreversible | FAD + Glycerol 3-phosphate -> Dihydroxyacetone phosphate + FADH2 | cytosol | - | Psychrobacter_sp._A36_bc80__testmultiplegenomes.RAST.CDS.676 or Psychrobacter_sp._A36_bc80__testmultiplegenomes.RAST.CDS.677 | -
anteisopentadecanoyl-CDPdiacylglycerolsn-glycerol-3-phosphate 3-phosphatidyltransferase | CDP-1,2-dianteisopentadecanoylglycerol (12-methyl-tetradecanoyl, anteiso-C15) + Glycerol 3-phosphate -> CMP + H+ + Phosphatidylglycerophosphate (12-methyl-tetradecanoyl, anteiso-C15) | cytosol | - | Psychrobacter_sp._A36_bc80__testmultiplegenomes.RAST.CDS.314 | -
anteisopentadecanoyl-Phosphatidylglycerophosphate phosphohydrolase | H2O + Phosphatidylglycerophosphate (12-methyl-tetradecanoyl, anteiso-C15) -> Phosphatidylglycerol (12-methyl-tetradecanoyl, anteiso-C15) + phosphate | cytosol | - | Psychrobacter_sp._A36_bc80__testmultiplegenomes.RAST.CDS.913 or Psychrobacter_sp._A36_bc80__testmultiplegenomes.RAST.CDS.912 | -
anteisoheptadecanoyl-CDPdiacylglycerolsn-glycerol-3-phosphate 3-phosphatidyltransferase | CDP-1,2-dianteisoheptadecanoylglycerol (14-methyl-hexadecanoyl, anteiso-C17) + Glycerol 3-phosphate -> CMP + H+ + Phosphatidylglycerophosphate (14-methyl-hexadecanoyl, anteiso-C17) | cytosol | - | Psychrobacter_sp._A36_bc80__testmultiplegenomes.RAST.CDS.314 | -
anteisoheptadecanoyl-Phosphatidylglycerophosphate phosphohydrolase | H2O + Phosphatidylglycerophosphate (14-methyl-hexadecanoyl, anteiso-C17) -> Phosphatidylglycerol (14-methyl-hexadecanoyl, anteiso-C17) + phosphate | cytosol | - | Psychrobacter_sp._A36_bc80__testmultiplegenomes.RAST.CDS.913 or Psychrobacter_sp._A36_bc80__testmultiplegenomes.RAST.CDS.912 | -
isotetradecanoyl-CDPdiacylglycerolsn-glycerol-3-phosphate 3-phosphatidyltransferase | CDP-1,2-diisotetradecanoylglycerol (12-methyl-tridecanoyl, iso-C14) + Glycerol 3-phosphate -> CMP + H+ + Phosphatidylglycerophosphate (12-methyltridecanoyl, iso-C14) | cytosol | - | Psychrobacter_sp._A36_bc80__testmultiplegenomes.RAST.CDS.314 | -